Glyoxylate and dicarboxylate metabolism in Helicobacter pylori Shi417
Subsystem of Path2Models BMID000000142605, a genome-scale metabolic model of Helicobacter pylori Shi417. It holds 15 reactions and 12 genes.
The model assigns no subsystems; reactions are grouped by the KEGG pathway of their KEGG reaction, so a group may be only a fragment of its pathway. Arrows are two-way because the pipeline did not curate directions.

1. isocitrate hydro-lyase (cis-aconitate-forming) (MNXR30609_i), EC 4.2.1.3
   H2O + cis-aconitate(3-) ⇌ isocitrate(3-)  (intracellular)
   Genes: HPSH417_03775

2. citrate hydro-lyase (cis-aconitate-forming) (MNXR443_i), EC 4.2.1.3, 4.2.1.4
   H2O + cis-aconitate(3-) ⇌ citrate  (intracellular)
   Genes: HPSH417_03775

3. acetyl-CoA:oxaloacetate C-acetyltransferase (thioester-hydrolysing) (MNXR1298_i), EC 2.3.3.1, 2.3.3.3, 4.1.3.7
   H2O + acetyl-CoA(4-) + oxaloacetate ⇌ H(+) + CoA + citrate  (intracellular)
   Genes: HPSH417_00115

4. Acetyl-CoA:acetyl-CoA C-acetyltransferase (MNXR341_i), EC 2.3.1.16, 2.3.1.9
   CoA + acetoacetyl-CoA(4-) ⇌ 2 acetyl-CoA(4-)  (intracellular)
   Genes: HPSH417_03305

5. L-Glutamate:ammonia ligase (ADP-forming) (MNXR32767_i), EC 6.3.1.2
   H(+) + L-glutamine zwitterion + ADP + phosphate ⇌ NH4(+) + ATP + L-glutamate  (intracellular)
   Genes: HPSH417_02435

6. Formamide amidohydrolase (MNXR2273_i), EC 3.5.1.49
   formamide + H2O ⇌ NH4(+) + formate  (intracellular)
   Genes: HPSH417_06075

7. 10-Formyltetrahydrofolate amidohydrolase (MNXR2317_i), EC 3.5.1.10
   H2O + 10-formyltetrahydrofolate(2-) ⇌ H(+) + formate + (6S)-5,6,7,8-tetrahydrofolate  (intracellular)
   Genes: HPSH417_06960

8. 5,10-Methylenetetrahydrofolate:glycine hydroxymethyltransferase (MNXR2619_i), EC 2.1.2.1
   (6R)-5,10-methylenetetrahydrofolate + H2O + glycine ⇌ L-serine + (6S)-5,6,7,8-tetrahydrofolate  (intracellular)
   Genes: HPSH417_00905

9. L-Serine:glyoxylate aminotransferase (MNXR5465_i), EC 2.6.1.45
   L-serine + glyoxylate ⇌ glycine + 3-hydroxypyruvate  (intracellular)
   Genes: HPSH417_00905

10. 4-hydroxy-2-oxoglutarate glyoxylate-lyase (pyruvate-forming) (MNXR1487_i), EC 4.1.1.3, 4.1.2.14, 4.1.3.16
   pyruvate + glyoxylate ⇌ 4-hydroxy-2-oxoglutarate(2-)  (intracellular)
   Genes: HPSH417_05185

11. Glycolate:oxygen 2-oxidoreductase (MNXR2764_i), EC 1.1.3.-, 1.1.3.15
   hydrogen peroxide + glyoxylate ⇌ glycolate + dioxygen  (intracellular)
   Genes: HPSH417_02420 or HPSH417_03225

12. glycolate:NADP+ oxidoreductase (MNXR2760_i), EC 1.1.1.26, 1.1.1.79
   H(+) + NADPH + glyoxylate ⇌ glycolate + NADP(+)  (intracellular)
   Genes: HPSH417_02420 or HPSH417_03225

13. Glycolate:NAD+ oxidoreductase (MNXR2759_i), EC 1.1.1.26, 1.1.1.29, 1.1.1.79
   H(+) + NADH(2-) + glyoxylate ⇌ glycolate + NAD(+)  (intracellular)
   Genes: HPSH417_02420 or HPSH417_03225

14. glycolate:acceptor 2-oxidoreductase (MNXR56637_i), EC 1.1.99.14
   AH2 + glyoxylate ⇌ glycolate + an oxidized electron acceptor  (intracellular)
   Genes: HPSH417_02420 or HPSH417_03225

15. hydrogen-peroxide:hydrogen-peroxide oxidoreductase (MNXR1045_i), EC 1.11.1.21, 1.11.1.6
   2 H2O + dioxygen ⇌ 2 hydrogen peroxide  (intracellular)
   Genes: HPSH417_02315 or HPSH417_04270

Genes: HPSH417_03775, HPSH417_00115, HPSH417_03305, HPSH417_02435, HPSH417_00905, HPSH417_05185, HPSH417_06075, HPSH417_06960, HPSH417_02420, HPSH417_03225, HPSH417_02315, HPSH417_04270